Lysine Biosynthesis DAP Pathway in an organism or community that the file does not name
Subsystem of 2015_08_27_model (marichards/methanococcus), a genome-scale metabolic model of an organism or community that the file does not name. It holds 7 reactions and 6 genes.

1. L-Aspartate-4-semialdehyde hydro-lyase (adding pyruvate and (rxn01644_c0), EC 4.2.1.52
   L-Aspartate4-semialdehyde + Pyruvate => H + 2 H2O + Dihydrodipicolinate  (cytosol)
   Genes: mmp0576

2. 2,3,4,5-Tetrahydrodipicolinate:NADP+ oxidoreductase (rxn02929_c0), EC 1.3.1.26
   H + NADPH + Dihydrodipicolinate => NADP + tetrahydrodipicolinate  (cytosol)
   Genes: mmp0923

3. Acetyl-CoA:L-2,3,4,5-tetrahydrodipicolinate N2-acetyltransferase (rxn03030_c0), EC 2.3.1.89
   Acetyl-CoA + H2O + tetrahydrodipicolinate => CoA + L-2-Acetamido-6-oxopimelate  (cytosol)
   Genes: mmp0350

4. Acetyl-L,L-diaminopimelate aminotransferase (rxn03086_c0), EC 2.6.1.-
   L-Glutamate + L-2-Acetamido-6-oxopimelate => 2-Oxoglutarate + N-acetyl-LL-2_6-diaminopimelate  (cytosol)
   Genes: mmp1072

5. N6-Acetyl-LL-2,6-diaminoheptanedioate amidohydrolase (rxn01972_c0), EC 3.5.1.47
   H2O + N-acetyl-LL-2_6-diaminopimelate => Acetate + LL-2_6-Diaminopimelate  (cytosol)

6. LL-2,6-Diaminoheptanedioate 2-epimerase (rxn01974_c0), EC 5.1.1.7
   LL-2_6-Diaminopimelate <=> meso-2_6-Diaminopimelate  (cytosol)
   Genes: mmp0917

7. meso-2,6-Diaminoheptanedioate carboxy-lyase (rxn00313_c0), EC 4.1.1.20
   H + meso-2_6-Diaminopimelate => CO2 + L-Lysine  (cytosol)
   Genes: mmp1200

Genes: mmp0917, mmp1200, mmp0576, mmp0350, mmp1072, mmp0923